# beta-Alanine metabolism - Shewanella sp. H8
KEGG pathway sheh00410
Organism: Shewanella sp. H8 (Prokaryotes > Bacteria > other Gammaproteobacteria > Shewanella)
Projected from a reference pathway through KEGG orthologs, so not all of it need apply to this organism.
Class: Metabolism > Metabolism of other amino acids

Reactions:
Propenoyl-CoA <=> 3-Hydroxypropionyl-CoA. 3-Hydroxypropionyl-CoA <=> Propenoyl-CoA + H2O (R03045, EC 4.2.1.17). Catalysed by 3-hydroxyacyl-CoA dehydrogenase / enoyl-CoA hydratase / 3-hydroxybutyryl-CoA epimerase: fadJ (ABIS04_06145); 3-hydroxyacyl-CoA dehydrogenase / enoyl-CoA hydratase / 3-hydroxybutyryl-CoA epimerase / enoyl-CoA isomerase: fadB (ABIS04_00065).
3-Oxopropanoate => Acetyl-CoA. 3-Oxopropanoate + CoA + NAD+ <=> Acetyl-CoA + CO2 + NADH + H+ (R00705, EC 1.2.1.18, 1.2.1.27). Catalysed by malonate-semialdehyde dehydrogenase (acetylating) / methylmalonate-semialdehyde dehydrogenase: ABIS04_04420, ABIS04_12395.
3-Oxopropanoate => Acetyl-CoA. 3-Oxopropanoate + CoA + NADP+ <=> Acetyl-CoA + CO2 + NADPH + H+ (R00706, EC 1.2.1.18). Catalysed by malonate-semialdehyde dehydrogenase (acetylating) / methylmalonate-semialdehyde dehydrogenase: ABIS04_04420, ABIS04_12395.
3-Oxopropanoate <=> beta-Alanine. L-Alanine + 3-Oxopropanoate <=> Pyruvate + beta-Alanine (R00907, EC 2.6.1.18). Catalysed by beta-alanine--pyruvate transaminase: ABIS04_04425.
beta-Alanine <=> 3-Oxopropanoate. beta-Alanine + 2-Oxoglutarate <=> 3-Oxopropanoate + L-Glutamate (R00908, EC 2.6.1.19). Catalysed by 4-aminobutyrate aminotransferase / (S)-3-amino-2-methylpropionate transaminase / 5-aminovalerate transaminase: gabT (ABIS04_04500).
beta-Alanine => Pantothenate. ATP + (R)-Pantoate + beta-Alanine <=> AMP + Diphosphate + Pantothenate (R02473, EC 6.3.2.1). Catalysed by pantoate--beta-alanine ligase: panC (ABIS04_15865).
